SRR9222322.asm1 (Gibbons-Lab/2021_microbiome_course_data): Lipids
Organism: an organism or community that the file does not name
11 reactions and 9 genes.
The model file names no subsystems; reactions are grouped by the subsystem or pathway that their identifiers have in BiGG, VMH, KEGG or MetaCyc, so a group may be only a fragment of its pathway.

1. Acetyl CoA C acyltransferase  decanoyl CoA, EC 2.3.1.16
   Acetyl-CoA + Decanoyl CoA <-> 3-Oxododecanoyl-CoA + Coenzyme A  (cytosol)
   Rhea 31183, 31184; KEGG R04742; MetaNetX MNXR95200

2. Acetyl CoA C acyltransferase  dodecanoyl CoA
   Acetyl-CoA + Dodecanoyl CoA n C120CoA <-> 3-Oxotetradecanoyl-CoA + Coenzyme A  (cytosol)
   MetaNetX MNXR95202

3. Acyl CoA dehydrogenase  2 methylbutnoyl CoA, EC 1.3.99.2
   2 2-Methylbutanoyl-CoA + O2 -> 2 Trans-2-Methylbut-2-enoyl-CoA + 2 H2O  (cytosol)
   Genes: k141_72_27
   MetaNetX MNXR95309

4. Acyl CoA dehydrogenase  decanoyl CoA, EC 1.3.99.3
   Decanoyl CoA + Nicotinamide adenine dinucleotide <-> Trans-Dec-2-enoyl-CoA + H+ + Nicotinamide adenine dinucleotide - reduced  (cytosol)
   Genes: k141_72_27
   MetaNetX MNXR95312

5. Acyl CoA dehydrogenase  dodecanoyl CoA
   Dodecanoyl CoA n C120CoA + Nicotinamide adenine dinucleotide <-> H+ + Nicotinamide adenine dinucleotide - reduced + Trans Dodec 2 enoyl CoA  (cytosol)
   Genes: k141_72_27
   MetaNetX MNXR95314

6. 3 hydroxyacyl CoA dehydratase  3 hydroxydodecanoyl CoA, EC 4.2.1.17, 4.2.1.74
   (S)-3-Hydroxydodecanoyl-CoA <-> H2O + Trans Dodec 2 enoyl CoA  (cytosol)
   Genes: k141_18_17
   Rhea 31075, 31076; KEGG R04170; MetaNetX MNXR97890

7. Acyl-CoA dehydrogenase (hexadecanoyl-CoA)
   Nicotinamide adenine dinucleotide + Palmitoyl-CoA (n-C16:0CoA) <-> H+ + Trans-Hexadec-2-enoyl-CoA + Nicotinamide adenine dinucleotide - reduced  (cytosol)
   Genes: k141_72_27
   Rhea 46072, 46073; MetaNetX MNXR95316

8. Enoyl CoA hydratase  bacterial, EC 4.2.1.17
   2-Methylprop-2-enoyl-CoA + H2O + H+ <-> S 3 Hydroxyisobutyryl CoA C25H38N7O18P3S  (cytosol)
   Genes: k141_18_17
   Rhea 31175, 31176; KEGG R04224; MetaNetX MNXR138263

9. 3 hydroxyacyl CoA dehydrogenase  acetoacetyl CoA, EC 1.1.1.35
   Acetoacetyl-CoA + H+ + Nicotinamide adenine dinucleotide - reduced <-> S 3 Hydroxybutyryl CoA + Nicotinamide adenine dinucleotide  (cytosol)
   Genes: k141_72_28
   Rhea 30799, 30800; KEGG R01975; MetaNetX MNXR100541

10. 3 hydroxyacyl CoA dehydratase  3 hydroxybutanoyl CoA, EC 4.2.1.150, 4.2.1.17, 4.2.1.55
   S 3 Hydroxybutyryl CoA <-> Crotonoyl-CoA + H2O  (cytosol)
   Genes: k141_18_17
   Rhea 26558, 26559; KEGG R03026; MetaNetX MNXR97883

11. B-ketoacyl synthetase (n-C14:0), EC 2.3.1.41
   Acetyl-CoA + 17 H+ + 6 Malonyl CoA + 12 Nicotinamide adenine dinucleotide phosphate - reduced -> 6 CO2 + 7 Coenzyme A + 5 H2O + 12 Nicotinamide adenine dinucleotide phosphate + Tetradecanoate (n-C14:0)  (cytosol)
   Genes: (k141_98_19 and k141_98_22 and k141_98_23 and k141_98_24) or (k141_89_107 and k141_98_19 and k141_98_21 and k141_98_22 and k141_98_23 and k141_98_24)
   MetaNetX MNXR100917

Genes: k141_72_27, k141_18_17, k141_72_28, k141_98_19, k141_98_22, k141_98_23, k141_98_24, k141_89_107, k141_98_21